One subsystem of 2020948.0 (lanl/friendlyNets), a genome-scale metabolic model of Romboutsia maritimum: 3 reactions and 2 genes.
The model file names no subsystems; reactions are grouped by the subsystem or pathway that their identifiers have in BiGG, VMH, KEGG or MetaCyc, so a group may be only a fragment of its pathway.

1. D-Fructose 1-phosphate D-glyceraldehyde-3-phosphate-lyase, EC 4.1.2.13
   D-fructose-1-phosphate <-> D-Glyceraldehyde + Glycerone-phosphate  (cytosol)
   Genes: WP_095405182.1

2. D-Mannose 6-phosphate 1,6-phosphomutase, EC 5.4.2.8
   D-mannose-6-phosphate <-> D-Mannose1-phosphate  (cytosol)
   Genes: WP_095406178.1

3. D-mannose-6-phosphate aldose-ketose-isomerase, EC 5.3.1.8
   D-mannose-6-phosphate -> 6-O-phosphonato-beta-D-fructofuranose  (cytosol)

Subsystem: Fructose and mannose metabolism